target_model_Cluster22_nrps (kaist-sbml/gem): Tyrosine, Tryptophan, and Phenylalanine Metabolism
Organism: an organism or community that the file does not name
28 reactions and 31 genes.

- Phosphoenolpyruvate + D-Erythrose 4-phosphate + H2O → Phosphate + 2-Dehydro-3-deoxy-D-arabino-heptonate 7-phosphate in the cytoplasm. 3-deoxy-D-arabino-heptulosonate 7-phosphate synthetase (EC 2.5.1.54), encoded by SAP1_RS31420.
- 2-Dehydro-3-deoxy-D-arabino-heptonate 7-phosphate → 3-Dehydroquinate + Phosphate in the cytoplasm. 3-dehydroquinate synthase (EC 4.2.3.4), encoded by SAP1_RS35330.
- 3-Dehydroquinate → H2O + 3-Dehydroshikimate in the cytoplasm. 3-dehydroquinate dehydratase, irreversible (EC 4.2.1.10), encoded by SAP1_RS32400.
- H+ + NADPH + 3-Dehydroshikimate ⇌ NADP+ + Shikimate in the cytoplasm. shikimate dehydrogenase (EC 1.1.1.25, 1.1.1.282), encoded by SAP1_RS35315.
- Shikimate + ATP → Shikimate 5-phosphate + H+ + ADP in the cytoplasm. shikimate kinase (EC 2.7.1.71), encoded by SAP1_RS35325.
- Shikimate 5-phosphate + Phosphoenolpyruvate ⇌ Phosphate + 5-O-(1-Carboxyvinyl)-3-phosphoshikimate in the cytoplasm. 3-phosphoshikimate 1-carboxyvinyltransferase (EC 2.5.1.19), encoded by SAP1_RS15845.
- 5-O-(1-Carboxyvinyl)-3-phosphoshikimate → chorismate + Phosphate in the cytoplasm. chorismate synthase (EC 4.2.3.5), encoded by SAP1_RS35320.
- chorismate + L-Glutamine → Pyruvate + L-Glutamate + H+ + Anthranilate in the cytoplasm. anthranilate synthase (EC 4.1.3.27), encoded by (SAP1_RS22490 and SAP1_RS06405 and SAP1_RS31860 and SAP1_RS35055 and SAP1_RS06405) or SAP1_RS31860 or SAP1_RS35055 or SAP1_RS06405.
- 5-Phospho-alpha-D-ribose 1-diphosphate + Anthranilate → N-(5-Phospho-D-ribosyl)anthranilate + Diphosphate in the cytoplasm. anthranilate phosphoribosyltransferase (EC 2.4.2.18), encoded by SAP1_RS31270.
- N-(5-Phospho-D-ribosyl)anthranilate → 1-(2-Carboxyphenylamino)-1-deoxy-D-ribulose 5-phosphate in the cytoplasm. phosphoribosylanthranilate isomerase (irreversible) (EC 5.3.1.24), encoded by SAP1_RS31795.
- H+ + 1-(2-Carboxyphenylamino)-1-deoxy-D-ribulose 5-phosphate → CO2 + C'-(3-Indolyl)-glycerol 3-phosphate + H2O in the cytoplasm. indole-3-glycerol-phosphate synthase (EC 4.1.1.48), encoded by SAP1_RS31880.
- L-Serine + C'-(3-Indolyl)-glycerol 3-phosphate → H2O + L-Tryptophan + Glyceraldehyde 3-phosphate in the cytoplasm. tryptophan synthase (indoleglycerol phosphate) (EC 4.2.1.20), encoded by SAP1_RS31895 and SAP1_RS31890.
- O2 + L-Tryptophan → L-Formylkynurenine in the cytoplasm. L-Tryptophan:oxygen 2,3-oxidoreductase (decyclizing) (EC 1.13.11.11, 1.13.11.52), encoded by SAP1_RS23460.
- L-Formylkynurenine + H2O → Formate + H+ + L-Kynurenine in the cytoplasm. N-Formyl-L-kynurenine amidohydrolase (EC 3.5.1.9), encoded by SAP1_RS23485.
- L-Kynurenine + H2O → H+ + Anthranilate + L-Alanine in the cytoplasm. kynureninase (EC 3.7.1.3), encoded by SAP1_RS23465.
- H2O + L-Formylkynurenine → H+ + L-Alanine + N-Formylanthranilate in the cytoplasm. L-Formylkynurenine hydrolase (EC 3.7.1.3), encoded by SAP1_RS23465.
- N-Formylanthranilate + H2O → H+ + Anthranilate + Formate in the cytoplasm. N-Formylanthranilate amidohydrolase, encoded by SAP1_RS23485.
- C'-(3-Indolyl)-glycerol 3-phosphate → Glyceraldehyde 3-phosphate + Indole in the cytoplasm. tryptophan synthase (indoleglycerol phosphate) (EC 4.1.2.8, 4.2.1.20), encoded by SAP1_RS31895 and SAP1_RS31890.
- Indole + L-Serine → H2O + L-Tryptophan in the cytoplasm. tryptophan synthase (indole) (EC 4.2.1.122, 4.2.1.20), encoded by SAP1_RS31895 and SAP1_RS31890.
- 2-Oxoglutarate + L-Phenylalanine ⇌ Phenylpyruvate + L-Glutamate in the cytoplasm. phenylalanine transaminase (EC 2.6.1.1, 2.6.1.5, 2.6.1.57), encoded by SAP1_RS33020 or SAP1_RS07370 or SAP1_RS22110 or SAP1_RS31775 or SAP1_RS23410 or SAP1_RS25410.
- 2-Oxoglutarate + L-Tyrosine ⇌ 3-(4-Hydroxyphenyl)pyruvate + L-Glutamate in the cytoplasm. tyrosine transaminase (EC 2.6.1.1, 2.6.1.5, 2.6.1.57), encoded by SAP1_RS33020 or SAP1_RS07370 or SAP1_RS22110 or SAP1_RS31775 or SAP1_RS23410 or SAP1_RS25410.
- O2 + 3-(4-Hydroxyphenyl)pyruvate → CO2 + Homogentisate in the cytoplasm. 4-Hydroxyphenylpyruvate:oxygen oxidoreductase (EC 1.13.11.27), encoded by SAP1_RS26640.
- O2 + Homogentisate → 4-Maleylacetoacetate + H+ in the cytoplasm. Homogentisate:oxygen 1,2-oxidoreductase (decyclizing) (EC 1.13.11.5), encoded by SAP1_RS33940.
- chorismate → Prephenate in the cytoplasm. chorismate mutase (EC 5.4.99.5), encoded by SAP1_RS32050.
- NAD+ + Prephenate → NADH + CO2 + 3-(4-Hydroxyphenyl)pyruvate in the cytoplasm. prephenate dehydrogenase (EC 1.3.1.12), encoded by SAP1_RS33620.
- H+ + Prephenate → H2O + Phenylpyruvate + CO2 in the cytoplasm. prephenate dehydratase (EC 4.2.1.51, 4.2.1.91), encoded by SAP1_RS22015.
- 4-Fumarylacetoacetate + H2O → Acetoacetate + Fumarate + H+ in the cytoplasm. fumarylacetoacetase (EC 3.7.1.2), encoded by SAP1_RS25150.
- H2O + 3-Hydroxy-L-kynurenine → 3-Hydroxyanthranilate + L-Alanine in the cytoplasm. 3-Hydroxy-L-kynurenine hydrolase (EC 3.7.1.3), encoded by SAP1_RS23465.

Genes: SAP1_RS26640, SAP1_RS31270, SAP1_RS22490, SAP1_RS06405, SAP1_RS31860, SAP1_RS35055, SAP1_RS32050, SAP1_RS35320, SAP1_RS31420, SAP1_RS35330, SAP1_RS32400, SAP1_RS23485, SAP1_RS25150, SAP1_RS33940, SAP1_RS23465, SAP1_RS31880, SAP1_RS33020, SAP1_RS07370, SAP1_RS22110, SAP1_RS31775, SAP1_RS23410, SAP1_RS25410, SAP1_RS33620, SAP1_RS22015, SAP1_RS31795, SAP1_RS15845, SAP1_RS35315, SAP1_RS35325, SAP1_RS23460, SAP1_RS31895, SAP1_RS31890